Degradation of aromatic compounds - Klebsiella sp. X13
KEGG pathway rao01220
Organism: Klebsiella sp. X13 (Prokaryotes > Bacteria > Enterobacteria > Klebsiella)
Projected from a reference pathway through KEGG orthologs, so not all of it need apply to this organism.
Class: Pathway map

## Benzoate degradation, benzoate => catechol / methylbenzoate => methylcatechol (module M00551, complete in this genome)
1) Benzoate => (1R,6S)-1,6-Dihydroxycyclohexa-2,4-diene-1-carboxylate. Benzoate + NADH + H+ + Oxygen <=> (1R,6S)-1,6-Dihydroxycyclohexa-2,4-diene-1-carboxylate + NAD+ (R05621, EC 1.14.12.10). Catalysed by benzoate/toluate 1,2-dioxygenase subunit alpha: DSD31_13390; benzoate/toluate 1,2-dioxygenase subunit beta: benB (DSD31_13385); benzoate/toluate 1,2-dioxygenase reductase component: DSD31_13380.
2) (1R,6S)-1,6-Dihydroxycyclohexa-2,4-diene-1-carboxylate => Catechol. (1R,6S)-1,6-Dihydroxycyclohexa-2,4-diene-1-carboxylate + NAD+ <=> Catechol + NADH + CO2 + H+ (R00813, EC 1.3.1.25). Catalysed by dihydroxycyclohexadiene carboxylate dehydrogenase: DSD31_13375.
3) New starting compound: Toluate => cis-1,2-Dihydroxy-4-methylcyclohexa-3,5-diene-1-carboxylate. Toluate + Oxygen + NADH + H+ <=> cis-1,2-Dihydroxy-4-methylcyclohexa-3,5-diene-1-carboxylate + NAD+ (R05290, EC 1.14.12.-). Catalysed by benzoate/toluate 1,2-dioxygenase subunit alpha: DSD31_13390; benzoate/toluate 1,2-dioxygenase subunit beta: benB; benzoate/toluate 1,2-dioxygenase reductase component: DSD31_13380.
4) cis-1,2-Dihydroxy-4-methylcyclohexa-3,5-diene-1-carboxylate => 4-Methylcatechol. cis-1,2-Dihydroxy-4-methylcyclohexa-3,5-diene-1-carboxylate + NAD+ <=> 4-Methylcatechol + CO2 + NADH + H+ (R05292, EC 1.3.1.67). Catalysed by dihydroxycyclohexadiene carboxylate dehydrogenase: DSD31_13375.
5) New starting compound: o-Toluate => 1,2-Dihydroxy-6-methylcyclohexa-3,5-dienecarboxylate. o-Toluate + Oxygen + NADH + H+ <=> 1,2-Dihydroxy-6-methylcyclohexa-3,5-dienecarboxylate + NAD+ (R05428, EC 1.14.12.-). Catalysed by benzoate/toluate 1,2-dioxygenase subunit alpha: DSD31_13390; benzoate/toluate 1,2-dioxygenase subunit beta: benB; benzoate/toluate 1,2-dioxygenase reductase component: DSD31_13380.
6) 1,2-Dihydroxy-6-methylcyclohexa-3,5-dienecarboxylate => 2,3-Dihydroxytoluene. 1,2-Dihydroxy-6-methylcyclohexa-3,5-dienecarboxylate + NAD+ <=> 2,3-Dihydroxytoluene + NADH + CO2 + H+ (R05314, EC 1.3.1.68). Catalysed by dihydroxycyclohexadiene carboxylate dehydrogenase: DSD31_13375.
7) New starting compound: m-Methylbenzoate => 1,6-Dihydroxy-5-methylcyclohexa-2,4-dienecarboxylate. m-Methylbenzoate + NADH + Oxygen + H+ <=> 1,6-Dihydroxy-5-methylcyclohexa-2,4-dienecarboxylate + NAD+ (R05665, EC 1.14.12.-). Catalysed by benzoate/toluate 1,2-dioxygenase subunit alpha: DSD31_13390; benzoate/toluate 1,2-dioxygenase subunit beta: benB; benzoate/toluate 1,2-dioxygenase reductase component: DSD31_13380.
8) 1,6-Dihydroxy-5-methylcyclohexa-2,4-dienecarboxylate => 2,3-Dihydroxytoluene. 1,6-Dihydroxy-5-methylcyclohexa-2,4-dienecarboxylate + NAD+ <=> 2,3-Dihydroxytoluene + CO2 + NADH + H+ (R05309, EC 1.3.1.-). Catalysed by dihydroxycyclohexadiene carboxylate dehydrogenase: DSD31_13375.

## Trans-cinnamate degradation, trans-cinnamate => acetyl-CoA (module M00545, complete in this genome)
1) trans-Cinnamate => cis-3-(3-Carboxyethenyl)-3,5-cyclohexadiene-1,2-diol. trans-Cinnamate + Oxygen + NADH + H+ <=> cis-3-(3-Carboxyethenyl)-3,5-cyclohexadiene-1,2-diol + NAD+ (R06783, EC 1.14.12.19). Catalysed by 3-phenylpropionate/trans-cinnamate dioxygenase ferredoxin reductase component: DSD31_04130.
2) cis-3-(3-Carboxyethenyl)-3,5-cyclohexadiene-1,2-diol => trans-2,3-Dihydroxycinnamate. Reaction R06785. No gene is listed for this step.
3) From the substrate of step 1: trans-Cinnamate => trans-3-Hydroxycinnamate. Reaction R06781. No gene is listed for this step.
4) trans-3-Hydroxycinnamate => trans-2,3-Dihydroxycinnamate. trans-3-Hydroxycinnamate + Oxygen + NADH + H+ <=> trans-2,3-Dihydroxycinnamate + H2O + NAD+ (R06787, EC 1.14.13.127). Catalysed by 3-(3-hydroxy-phenyl)propionate hydroxylase: DSD31_10705.
5) trans-2,3-Dihydroxycinnamate => 2-Hydroxy-6-ketononatrienedioate. trans-2,3-Dihydroxycinnamate + Oxygen <=> 2-Hydroxy-6-ketononatrienedioate (R06788, EC 1.13.11.16). Catalysed by 2,3-dihydroxyphenylpropionate 1,2-dioxygenase: DSD31_10710.
6) 2-Hydroxy-6-ketononatrienedioate => 2-Hydroxy-2,4-pentadienoate. 2-Hydroxy-6-ketononatrienedioate + H2O <=> 2-Hydroxy-2,4-pentadienoate + Fumarate (R06789, EC 3.7.1.14). Catalysed by 2-hydroxy-6-oxonona-2,4-dienedioate hydrolase: DSD31_10715.
7) 2-Hydroxy-2,4-pentadienoate => 4-Hydroxy-2-oxopentanoate. 2-Hydroxy-2,4-pentadienoate + H2O <=> 4-Hydroxy-2-oxopentanoate (R02601, EC 4.2.1.80). Catalysed by 2-keto-4-pentenoate hydratase: DSD31_10720.
8) 4-Hydroxy-2-oxopentanoate => Acetaldehyde. Acetaldehyde + Pyruvate <=> 4-Hydroxy-2-oxopentanoate (R00750, EC 4.1.3.39). Catalysed by 4-hydroxy 2-oxovalerate aldolase: dmpG (DSD31_10730).
9) Acetaldehyde => Acetyl-CoA. Acetaldehyde + CoA + NAD+ <=> Acetyl-CoA + NADH + H+ (R00228, EC 1.2.1.10). Catalysed by acetaldehyde dehydrogenase / alcohol dehydrogenase: DSD31_10375; acetaldehyde dehydrogenase: DSD31_10725.

## Homoprotocatechuate degradation, homoprotocatechuate => 2-oxohept-3-enedioate (module M00533, complete in this genome)
1) 3,4-Dihydroxyphenylacetate => 2-Hydroxy-5-carboxymethylmuconate semialdehyde. 3,4-Dihydroxyphenylacetate + Oxygen <=> 2-Hydroxy-5-carboxymethylmuconate semialdehyde (R03303, EC 1.13.11.15). Catalysed by 3,4-dihydroxyphenylacetate 2,3-dioxygenase: hpaD (DSD31_22250).
2) 2-Hydroxy-5-carboxymethylmuconate semialdehyde => 5-Carboxymethyl-2-hydroxymuconate. 2-Hydroxy-5-carboxymethylmuconate semialdehyde + NAD+ + H2O <=> 5-Carboxymethyl-2-hydroxymuconate + NADH + H+ (R04418, EC 1.2.1.60). Catalysed by 5-carboxymethyl-2-hydroxymuconic-semialdehyde dehydrogenase: hpaE (DSD31_22245).
3) 5-Carboxymethyl-2-hydroxymuconate <=> 5-Carboxy-2-oxohept-3-enedioate (R04379, EC 5.3.3.10). Catalysed by 5-carboxymethyl-2-hydroxymuconate isomerase: DSD31_22255.
4) 5-Carboxy-2-oxohept-3-enedioate => 2-Hydroxyhepta-2,4-dienedioate. 5-Carboxy-2-oxohept-3-enedioate <=> 2-Hydroxyhepta-2,4-dienedioate + CO2 (R04380, EC 4.1.1.68). Catalysed by 5-oxopent-3-ene-1,2,5-tricarboxylate decarboxylase / 2-hydroxyhepta-2,4-diene-1,7-dioate isomerase: DSD31_22235, DSD31_22240.
5) 2-Hydroxyhepta-2,4-dienedioate => 2-Oxohept-3-enedioate. 2-Oxohept-3-enedioate <=> 2-Hydroxyhepta-2,4-dienedioate (R04134, EC 5.3.3.-). Catalysed by 5-oxopent-3-ene-1,2,5-tricarboxylate decarboxylase / 2-hydroxyhepta-2,4-diene-1,7-dioate isomerase: DSD31_22235, DSD31_22240.

## Catechol ortho-cleavage, catechol => 3-oxoadipate (module M00568, complete in this genome)
1) Catechol => cis,cis-Muconate. Catechol + Oxygen <=> cis,cis-Muconate (R00817, EC 1.13.11.1). Catalysed by catechol 1,2-dioxygenase: catA (DSD31_13395).
2) cis,cis-Muconate <=> (S)-5-Oxo-2,5-dihydrofuran-2-acetate (R06989, EC 5.5.1.1). Catalysed by muconate cycloisomerase: DSD31_13405.
3) (S)-5-Oxo-2,5-dihydrofuran-2-acetate <=> 2-Oxo-2,3-dihydrofuran-5-acetate (R06990, EC 5.3.3.4). Catalysed by muconolactone D-isomerase: catC (DSD31_13400).
4) 2-Oxo-2,3-dihydrofuran-5-acetate => 3-Oxoadipate. 2-Oxo-2,3-dihydrofuran-5-acetate + H2O <=> 3-Oxoadipate (R02991, EC 3.1.1.24). Catalysed by 3-oxoadipate enol-lactonase: pcaD (DSD31_11830).

## Further reactions
  2-Hydroxymuconate <=> gamma-Oxalocrotonate (R03966, EC 5.3.2.6). Catalysed by 4-oxalocrotonate tautomerase: pptA (DSD31_13530), DSD31_22760.
  2-Hydroxy-5-methyl-cis,cis-muconate <=> 2-Oxo-5-methyl-cis-muconate (R05389, EC 5.3.2.6). Catalysed by 4-oxalocrotonate tautomerase: pptA, DSD31_22760.
  p-Tolualdehyde => Toluate. p-Tolualdehyde + NADP+ + H2O <=> Toluate + NADPH + H+ (R05289, EC 1.2.1.28). Catalysed by benzaldehyde dehydrogenase (NAD): DSD31_13675.
  2-Methylbenzaldehyde => o-Toluate. 2-Methylbenzaldehyde + NADP+ + H2O <=> o-Toluate + NADPH + H+ (R05663, EC 1.2.1.28). Catalysed by benzaldehyde dehydrogenase (NAD): DSD31_13675.
  3-Methylbenzaldehyde => m-Methylbenzoate. 3-Methylbenzaldehyde + NADP+ + H2O <=> m-Methylbenzoate + NADPH + H+ (R05664, EC 1.2.1.28). Catalysed by benzaldehyde dehydrogenase (NAD): DSD31_13675.
  Benzaldehyde => Benzoate. Benzaldehyde + NAD+ + H2O <=> Benzoate + NADH + H+ (R01419, EC 1.2.1.28). Catalysed by benzaldehyde dehydrogenase (NAD): DSD31_13675.
  Succinate + 2-Hydroxy-2,4-pentadienoate => 2-Hydroxy-6-oxonona-2,4-diene-1,9-dioate. 2-Hydroxy-2,4-pentadienoate + Succinate <=> 2-Hydroxy-6-oxonona-2,4-diene-1,9-dioate + H2O (R02603, EC 3.7.1.14). Catalysed by 2-hydroxy-6-oxonona-2,4-dienedioate hydrolase: DSD31_10715.
  4-Methylcatechol => 3-Methyl-cis,cis-hexadienedioate. 4-Methylcatechol + Oxygen <=> 3-Methyl-cis,cis-hexadienedioate (R05299, EC 1.13.11.1). Catalysed by catechol 1,2-dioxygenase: catA.
  3-Methyl-cis,cis-hexadienedioate <=> 3-Methylmuconolactone (R09229, EC 5.5.1.1). Catalysed by muconate cycloisomerase: DSD31_13405.
  Toluate => cis-1,2-Dihydroxy-4-methylcyclohexa-3,5-diene-1-carboxylate. Toluate + Oxygen + NADPH + H+ <=> cis-1,2-Dihydroxy-4-methylcyclohexa-3,5-diene-1-carboxylate + NADP+ (R05291, EC 1.14.12.-). Catalysed by benzoate/toluate 1,2-dioxygenase subunit alpha: DSD31_13390; benzoate/toluate 1,2-dioxygenase subunit beta: benB; benzoate/toluate 1,2-dioxygenase reductase component: DSD31_13380.
  cis-1,2-Dihydroxy-4-methylcyclohexa-3,5-diene-1-carboxylate => 4-Methylcatechol. cis-1,2-Dihydroxy-4-methylcyclohexa-3,5-diene-1-carboxylate + NADP+ <=> 4-Methylcatechol + CO2 + NADPH + H+ (R05293, EC 1.3.1.67). Catalysed by dihydroxycyclohexadiene carboxylate dehydrogenase: DSD31_13375.
  3,4-Dihydroxybenzoate => 3-Carboxy-cis,cis-muconate. 3,4-Dihydroxybenzoate + Oxygen <=> 3-Carboxy-cis,cis-muconate (R01631, EC 1.13.11.3). Catalysed by protocatechuate 3,4-dioxygenase, alpha subunit: pcaG (DSD31_13905); protocatechuate 3,4-dioxygenase, beta subunit: pcaH (DSD31_13900).
  3-Carboxy-cis,cis-muconate => 2-Carboxy-2,5-dihydro-5-oxofuran-2-acetate. 2-Carboxy-2,5-dihydro-5-oxofuran-2-acetate <=> 3-Carboxy-cis,cis-muconate (R03307, EC 5.5.1.2). Catalysed by 3-carboxy-cis,cis-muconate cycloisomerase: DSD31_11825.
  2-Carboxy-2,5-dihydro-5-oxofuran-2-acetate => 2-Oxo-2,3-dihydrofuran-5-acetate. 2-Carboxy-2,5-dihydro-5-oxofuran-2-acetate <=> 2-Oxo-2,3-dihydrofuran-5-acetate + CO2 (R03470, EC 4.1.1.44). Catalysed by 4-carboxymuconolactone decarboxylase: pcaC (DSD31_11835), DSD31_13460, DSD31_15450, DSD31_25180.
  4-Hydroxybenzoate => 3,4-Dihydroxybenzoate. 4-Hydroxybenzoate + Oxygen + NADPH + H+ <=> 3,4-Dihydroxybenzoate + NADP+ + H2O (R01298, EC 1.14.13.2). Catalysed by p-hydroxybenzoate 3-monooxygenase: pobA (DSD31_22100).
  Benzoate => (1R,6S)-1,6-Dihydroxycyclohexa-2,4-diene-1-carboxylate. Benzoate + NADPH + H+ + Oxygen <=> (1R,6S)-1,6-Dihydroxycyclohexa-2,4-diene-1-carboxylate + NADP+ (R05622, EC 1.14.12.10). Catalysed by benzoate/toluate 1,2-dioxygenase subunit alpha: DSD31_13390; benzoate/toluate 1,2-dioxygenase subunit beta: benB; benzoate/toluate 1,2-dioxygenase reductase component: DSD31_13380.
  3-Hydroxybenzaldehyde => 3-Hydroxybenzoate. 3-Hydroxybenzaldehyde + NAD+ + H2O <=> 3-Hydroxybenzoate + NADH + H+ (R07667, EC 1.2.1.28). Catalysed by benzaldehyde dehydrogenase (NAD): DSD31_13675.
  Phenol => 4-Hydroxybenzoate. 4-Hydroxybenzoate <=> Phenol + CO2 (R01238, EC 4.1.1.61). Catalysed by flavin prenyltransferase: DSD31_07360.
  epsilon-Caprolactone => 6-Hydroxyhexanoic acid. epsilon-Caprolactone + H2O <=> 6-Hydroxyhexanoic acid (R03751, EC 3.1.1.17). Catalysed by gluconolactonase: DSD31_00930.
  4-Hydroxyphenylacetate => 3,4-Dihydroxyphenylacetate. 4-Hydroxyphenylacetate + Oxygen + NADH + H+ <=> 3,4-Dihydroxyphenylacetate + NAD+ + H2O (R02698, EC 1.14.14.9). Catalysed by 4-hydroxyphenylacetate 3-monooxygenase: hpaB (DSD31_22280); flavin reductase (NADH): DSD31_22285.
  3-(3-Hydroxyphenyl)propanoic acid => 3-(2,3-Dihydroxyphenyl)propanoate. 3-(3-Hydroxyphenyl)propanoic acid + Oxygen + NADH + H+ <=> 3-(2,3-Dihydroxyphenyl)propanoate + H2O + NAD+ (R06786, EC 1.14.13.127). Catalysed by 3-(3-hydroxy-phenyl)propionate hydroxylase: DSD31_10705.
  3-(2,3-Dihydroxyphenyl)propanoate => 2-Hydroxy-6-oxonona-2,4-diene-1,9-dioate. 3-(2,3-Dihydroxyphenyl)propanoate + Oxygen <=> 2-Hydroxy-6-oxonona-2,4-diene-1,9-dioate (R04376, EC 1.13.11.16). Catalysed by 2,3-dihydroxyphenylpropionate 1,2-dioxygenase: DSD31_10710.
  Phenylpropanoate => cis-3-(Carboxy-ethyl)-3,5-cyclo-hexadiene-1,2-diol. Phenylpropanoate + Oxygen + NADH + H+ <=> cis-3-(Carboxy-ethyl)-3,5-cyclo-hexadiene-1,2-diol + NAD+ (R06782, EC 1.14.12.19). Catalysed by 3-phenylpropionate/trans-cinnamate dioxygenase ferredoxin reductase component: DSD31_04130.
  1-Hydroxymethylnaphthalene => 1-Naphthaldehyde. 1-Hydroxymethylnaphthalene + NAD+ <=> 1-Naphthaldehyde + NADH + H+ (R06917, EC 1.1.1.1). Catalysed by S-(hydroxymethyl)glutathione dehydrogenase / alcohol dehydrogenase: DSD31_13920; acetaldehyde dehydrogenase / alcohol dehydrogenase: DSD31_10375; alcohol dehydrogenase, propanol-preferring: DSD31_13295; alcohol dehydrogenase: fucO (DSD31_25330).
  (2-Naphthyl)methanol => 2-Naphthaldehyde. (2-Naphthyl)methanol + NAD+ <=> 2-Naphthaldehyde + NADH + H+ (R06927, EC 1.1.1.1). Catalysed by S-(hydroxymethyl)glutathione dehydrogenase / alcohol dehydrogenase: DSD31_13920; acetaldehyde dehydrogenase / alcohol dehydrogenase: DSD31_10375; alcohol dehydrogenase, propanol-preferring: DSD31_13295; alcohol dehydrogenase: fucO.
  2-Fluorobenzoate => 6-Fluorocyclohexadiene-cis,cis-1,2-diol-1-carboxylate. 2-Fluorobenzoate + NADH + H+ + Oxygen <=> 6-Fluorocyclohexadiene-cis,cis-1,2-diol-1-carboxylate + NAD+ (R08101, EC 1.14.12.10). Catalysed by benzoate/toluate 1,2-dioxygenase subunit alpha: DSD31_13390; benzoate/toluate 1,2-dioxygenase subunit beta: benB; benzoate/toluate 1,2-dioxygenase reductase component: DSD31_13380.
  3-Fluorobenzoate => 5-Fluorocyclohexadiene-cis,cis-1,2-diol-1-carboxylate. 3-Fluorobenzoate + NADH + H+ + Oxygen <=> 5-Fluorocyclohexadiene-cis,cis-1,2-diol-1-carboxylate + NAD+ (R08109, EC 1.14.12.10). Catalysed by benzoate/toluate 1,2-dioxygenase subunit alpha: DSD31_13390; benzoate/toluate 1,2-dioxygenase subunit beta: benB; benzoate/toluate 1,2-dioxygenase reductase component: DSD31_13380.
  5-Fluorocyclohexadiene-cis,cis-1,2-diol-1-carboxylate => 4-Fluorocatechol. 5-Fluorocyclohexadiene-cis,cis-1,2-diol-1-carboxylate + NAD+ <=> 4-Fluorocatechol + NADH + CO2 + H+ (R08112, EC 1.3.1.25). Catalysed by dihydroxycyclohexadiene carboxylate dehydrogenase: DSD31_13375.
  4-Fluorobenzoate => 4-Fluorocyclohexadiene-cis,cis-1,2-diol-1-carboxylate. 4-Fluorobenzoate + NADH + H+ + Oxygen <=> 4-Fluorocyclohexadiene-cis,cis-1,2-diol-1-carboxylate + NAD+ (R08110, EC 1.14.12.10). Catalysed by benzoate/toluate 1,2-dioxygenase subunit alpha: DSD31_13390; benzoate/toluate 1,2-dioxygenase subunit beta: benB; benzoate/toluate 1,2-dioxygenase reductase component: DSD31_13380.
  4-Fluorocyclohexadiene-cis,cis-1,2-diol-1-carboxylate => 4-Fluorocatechol. 4-Fluorocyclohexadiene-cis,cis-1,2-diol-1-carboxylate + NAD+ <=> 4-Fluorocatechol + NADH + CO2 + H+ (R08113, EC 1.3.1.25). Catalysed by dihydroxycyclohexadiene carboxylate dehydrogenase: DSD31_13375.

## Modules complete in this genome
  Homoprotocatechuate degradation, homoprotocatechuate => 2-oxohept-3-enedioate (M00533)
  Trans-cinnamate degradation, trans-cinnamate => acetyl-CoA (M00545)
  Benzoate degradation, benzoate => catechol / methylbenzoate => methylcatechol (M00551)
  Catechol ortho-cleavage, catechol => 3-oxoadipate (M00568)
